Biosynthesis of secondary metabolites - Corynebacterium anserum (part 2 of 2)
KEGG pathway cans01110
Organism: Corynebacterium anserum (Prokaryotes > Bacteria > Actinomycetota > Corynebacterium)
Derived from the reference map by orthology, which does not show that the pathway is active here.

Further reactions
Fe-coproporphyrin III <=> Heme. Fe-coproporphyrin III + 2 Hydrogen peroxide <=> Heme + 2 CO2 + 4 H2O (R11522, EC 1.3.98.5). Catalysed by hydrogen peroxide-dependent heme synthase: GP473_04950.
L-Arogenate <=> L-Phenylalanine. L-Arogenate <=> L-Phenylalanine + H2O + CO2 (R00691, EC 4.2.1.51). Catalysed by prephenate dehydratase: pheA.
trans,trans-Farnesyl diphosphate <=> di-trans,poly-cis-Undecaprenyl diphosphate. trans,trans-Farnesyl diphosphate + 8 Isopentenyl diphosphate <=> di-trans,poly-cis-Undecaprenyl diphosphate + 8 Diphosphate (R06447, EC 2.5.1.31). Catalysed by undecaprenyl diphosphate synthase: GP473_02960.
Acetyl-CoA <=> Malonyl-CoA. ATP + Acetyl-CoA + HCO3- <=> ADP + Orthophosphate + Malonyl-CoA (R00742, EC 6.4.1.2). Catalysed by acetyl-CoA/propionyl-CoA/long-chain acyl-CoA carboxylase, biotin carboxylase, biotin carboxyl carrier protein: GP473_05940, GP473_07345.
cis-beta-D-Glucosyl-2-hydroxycinnamate <=> cis-2-Hydroxycinnamate. cis-beta-D-Glucosyl-2-hydroxycinnamate + H2O <=> cis-2-Hydroxycinnamate + D-Glucose (R04998, EC 3.2.1.21). Catalysed by beta-glucosidase: GP473_04065.
Acetaldehyde <=> Acetate. Acetaldehyde + NADP+ + H2O <=> Acetate + NADPH + H+ (R00711, EC 1.2.1.-). Catalysed by aldehyde dehydrogenase: GP473_00950.
Malonyl-CoA <=> Dodecanoyl-[acyl-carrier protein]. Malonyl-CoA + Acetyl-CoA <=> Dodecanoyl-[acyl-carrier protein] (R11671). Catalysed by 3-oxoacyl-[acyl-carrier protein] reductase: GP473_03800.
Pyruvate <=> Phosphoenolpyruvate. ATP + Pyruvate <=> ADP + Phosphoenolpyruvate (R00200, EC 2.7.1.40). Catalysed by pyruvate kinase: pyk (GP473_03710).
Pyruvate <=> Acetyl-CoA. Pyruvate + CoA + NAD+ <=> Acetyl-CoA + CO2 + NADH + H+ (R00209, EC 1.2.1.104). Catalysed by pyruvate dehydrogenase E1 component: aceE (GP473_03070); dihydrolipoyl dehydrogenase: lpdA; pyruvate dehydrogenase E2 component (dihydrolipoyllysine-residue acetyltransferase): sucB (GP473_03235).
Oxaloacetate <=> Phosphoenolpyruvate. GTP + Oxaloacetate <=> GDP + Phosphoenolpyruvate + CO2 (R00431, EC 4.1.1.32). Catalysed by phosphoenolpyruvate carboxykinase (GTP): GP473_00695.
Oxaloacetate <=> Phosphoenolpyruvate. ITP + Oxaloacetate <=> IDP + Phosphoenolpyruvate + CO2 (R00726, EC 4.1.1.32). Catalysed by phosphoenolpyruvate carboxykinase (GTP): GP473_00695.
Sinapyl alcohol <=> Syringyl lignin (R03919, EC 1.11.1.21). Catalysed by catalase-peroxidase: katG (GP473_00105).
L-Tyrosine <=> 3-(4-Hydroxyphenyl)pyruvate. L-Tyrosine + 2-Oxoglutarate <=> 3-(4-Hydroxyphenyl)pyruvate + L-Glutamate (R00734, EC 2.6.1.9). Catalysed by histidinol-phosphate aminotransferase: GP473_03640, GP473_08975.
Coniferyl alcohol <=> Guaiacyl lignin (R02596, EC 1.11.1.21). Catalysed by catalase-peroxidase: katG.
4-Coumaryl alcohol <=> p-Hydroxyphenyl lignin (R04007, EC 1.11.1.21). Catalysed by catalase-peroxidase: katG.
all-trans-Neurosporene <=> beta-Zeacarotene (R04801, EC 5.5.1.19). Catalysed by lycopene beta-cyclase: GP473_04445.
Isopentenyl diphosphate + Geranyl diphosphate <=> 2-cis,6-trans-Farnesyl diphosphate. Geranyl diphosphate + Isopentenyl diphosphate <=> 2-cis,6-trans-Farnesyl diphosphate + Diphosphate (R08528, EC 2.5.1.68). Catalysed by short-chain Z-isoprenyl diphosphate synthase: GP473_06490.
Dimethylallyl diphosphate <=> tRNA containing 6-isopentenyladenosine. Dimethylallyl diphosphate + tRNA adenine <=> Diphosphate + tRNA containing 6-isopentenyladenosine (R01122, EC 2.5.1.75). Catalysed by tRNA dimethylallyltransferase: miaA (GP473_05135).
Dimethylallyl diphosphate <=> 1-Hydroxy-2-methyl-2-butenyl 4-diphosphate. Dimethylallyl diphosphate + 2 Oxidized ferredoxin + H2O <=> 1-Hydroxy-2-methyl-2-butenyl 4-diphosphate + 2 Reduced ferredoxin + 2 H+ (R08210, EC 1.17.7.4). Catalysed by 4-hydroxy-3-methylbut-2-en-1-yl diphosphate reductase: GP473_06410.
2,3-Dihydroxybenzoate <=> Enterochelin. 6 ATP + 3 2,3-Dihydroxybenzoate + 3 L-Serine <=> Enterochelin + 6 AMP + 6 Diphosphate (R07644, EC 6.3.2.14). Catalysed by enterobactin synthetase component D / holo-[acyl-carrier protein] synthase: GP473_05280.
L-Valine <=> 3-Methyl-2-oxobutanoic acid. L-Valine + Pyruvate <=> 3-Methyl-2-oxobutanoic acid + L-Alanine (R01215, EC 2.6.1.66). Catalysed by alanine-synthesizing transaminase: GP473_00800.
2-Oxoglutarate <=> Succinyl-CoA. 2-Oxoglutarate + CoA + NAD+ <=> Succinyl-CoA + CO2 + NADH + H+ (R08549, EC 1.2.1.105). Catalysed by dihydrolipoyl dehydrogenase: lpdA; multifunctional 2-oxoglutarate metabolism enzyme: GP473_06190.
L-Glutamate <=> 2-Oxoglutarate. 2 L-Glutamate + NADP+ <=> L-Glutamine + 2-Oxoglutarate + NADPH + H+ (R00114, EC 1.4.1.13). Catalysed by glutamate synthase (NADPH) large chain: gltB (GP473_00370); glutamate synthase (NADPH) small chain: gltD (GP473_00375).
L-Glutamate <=> L-Glutamyl 5-phosphate. ATP + L-Glutamate <=> ADP + L-Glutamyl 5-phosphate (R00239, EC 2.7.2.11). Catalysed by glutamate 5-kinase: GP473_02730.
L-Glutamate <=> N-Acetyl-L-glutamate. Acetyl-CoA + L-Glutamate <=> CoA + N-Acetyl-L-glutamate (R00259, EC 2.3.1.1). Catalysed by glutamate N-acetyltransferase / amino-acid N-acetyltransferase: argJ (GP473_03890); N-acetylglutamate synthase: GP473_01285.
N-Acetyl-L-glutamate <=> N-Acetyl-L-glutamate 5-phosphate. ATP + N-Acetyl-L-glutamate <=> ADP + N-Acetyl-L-glutamate 5-phosphate (R02649, EC 2.7.2.8). Catalysed by acetylglutamate kinase: argB (GP473_03895).
Uroporphyrinogen I <=> Coproporphyrinogen I. Uroporphyrinogen I <=> Coproporphyrinogen I + 4 CO2 (R04972, EC 4.1.1.37). Catalysed by uroporphyrinogen decarboxylase: hemE.
Coproporphyrinogen III <=> Coproporphyrin III. Coproporphyrinogen III + 3 Oxygen <=> Coproporphyrin III + 3 Hydrogen peroxide (R04178, EC 1.3.3.15). Catalysed by protoporphyrinogen/coproporphyrinogen III oxidase: hemG.
Heme <=> Heme O. Heme + H2O + trans,trans-Farnesyl diphosphate <=> Heme O + Diphosphate (R07411, EC 2.5.1.141). Catalysed by heme o synthase: GP473_04505.
3-Phospho-D-glycerate <=> 3-Phospho-D-glyceroyl phosphate. ATP + 3-Phospho-D-glycerate <=> ADP + 3-Phospho-D-glyceroyl phosphate (R01512, EC 2.7.2.3). Catalysed by phosphoglycerate kinase: pgk (GP473_04550).
3-Phospho-D-glycerate <=> 3-Phosphonooxypyruvate. 3-Phospho-D-glycerate + NAD+ <=> 3-Phosphonooxypyruvate + NADH + H+ (R01513, EC 1.1.1.95). Catalysed by D-3-phosphoglycerate dehydrogenase / 2-oxoglutarate reductase: GP473_05795.
L-Serine <=> Pyruvate. L-Serine <=> Pyruvate + Ammonia (R00220, EC 4.3.1.19). Catalysed by threonine dehydratase: ilvA (GP473_05890).
L-Serine <=> O-Phospho-L-serine. O-Phospho-L-serine + H2O <=> L-Serine + Orthophosphate (R00582, EC 3.1.3.3). Catalysed by phosphoserine phosphatase: serB (GP473_02325).
O-Phospho-L-serine <=> 3-Phosphonooxypyruvate. O-Phospho-L-serine + 2-Oxoglutarate <=> 3-Phosphonooxypyruvate + L-Glutamate (R04173, EC 2.6.1.52). Catalysed by phosphoserine aminotransferase: serC (GP473_02010).
L-Cystathionine <=> L-Homocysteine. L-Cystathionine + H2O <=> L-Homocysteine + Ammonia + Pyruvate (R01286, EC 4.4.1.13). Catalysed by cysteine-S-conjugate beta-lyase: GP473_02875.
L-Homocysteine <=> L-Methionine. 5-Methyltetrahydrofolate + L-Homocysteine <=> Tetrahydrofolate + L-Methionine (R00946, EC 2.1.1.13). Catalysed by 5-methyltetrahydrofolate--homocysteine methyltransferase: metH (GP473_04320).
2-(2'-Methylthio)ethylmalic acid <=> 3-(2'-Methylthio)ethylmalic acid (R08620, EC 4.2.1.170). Catalysed by 3-isopropylmalate/(R)-2-methylmalate dehydratase large subunit: leuC.
2-Oxo-5-methylthiopentanoic acid <=> Homomethionine. 2-Oxo-5-methylthiopentanoic acid + L-Amino acid <=> Homomethionine + 2-Oxo acid (R08622, EC 2.6.1.-). Catalysed by branched-chain amino acid aminotransferase: GP473_03250.
L-Homocysteine <=> L-Methionine. 5-Methyltetrahydropteroyltri-L-glutamate + L-Homocysteine <=> Tetrahydropteroyltri-L-glutamate + L-Methionine (R04405, EC 2.1.1.14). Catalysed by 5-methyltetrahydropteroyltriglutamate--homocysteine methyltransferase: metE (GP473_01150).
2-Phospho-D-glycerate <=> Phosphoenolpyruvate. 2-Phospho-D-glycerate <=> Phosphoenolpyruvate + H2O (R00658, EC 4.2.1.11). Catalysed by enolase 1/2/3: GP473_06605.
2-Phospho-D-glycerate <=> 3-Phospho-D-glycerate (R01518, EC 5.4.2.11). Catalysed by 2,3-bisphosphoglycerate-dependent phosphoglycerate mutase: GP473_08295.
Ammonia <=> L-Glutamine. L-Glutamine + H2O <=> L-Glutamate + Ammonia (R00256, EC 3.5.1.2, 6.3.5.5). Catalysed by carbamoyl-phosphate synthase large subunit: carB; carbamoyl-phosphate synthase small subunit: carA; phosphoribosylformylglycinamidine synthase subunit PurQ / glutaminase: purQ (GP473_01735).
L-Proline <=> (S)-1-Pyrroline-5-carboxylate. L-Proline + NAD+ <=> (S)-1-Pyrroline-5-carboxylate + NADH + H+ (R01248, EC 1.5.1.2). Catalysed by pyrroline-5-carboxylate reductase: proC (GP473_08265).
L-Proline <=> (S)-1-Pyrroline-5-carboxylate. L-Proline + NADP+ <=> (S)-1-Pyrroline-5-carboxylate + NADPH + H+ (R01251, EC 1.5.1.2). Catalysed by pyrroline-5-carboxylate reductase: proC.
L-Proline <=> (S)-1-Pyrroline-5-carboxylate. L-Proline + Quinone <=> (S)-1-Pyrroline-5-carboxylate + Hydroquinone (R01253, EC 1.5.5.2). Catalysed by RHH-type transcriptional regulator, proline utilization regulon repressor / proline dehydrogenase / delta 1-pyrroline-5-carboxylate dehydrogenase: GP473_02175.
ATP + Glycerol <=> ADP + sn-Glycerol 3-phosphate (R00847, EC 2.7.1.30). Catalysed by glycerol kinase: glpK (GP473_07350).
Links sn-Glycerol 3-phosphate and Glycerol. sn-Glycerol 3-phosphate + H2O <=> Glycerol + Orthophosphate (R00841, EC 3.1.3.21). Catalysed by glycerol-1-phosphatase: GP473_03960.
Phosphatidate <=> CDP-diacylglycerol. CTP + Phosphatidate <=> Diphosphate + CDP-diacylglycerol (R01799, EC 2.7.7.41). Catalysed by phosphatidate cytidylyltransferase: GP473_05415.
Phosphatidate <=> 1-Acyl-sn-glycerol 3-phosphate. Phosphatidate + CoA <=> 1-Acyl-sn-glycerol 3-phosphate + Acyl-CoA (R02241, EC 2.3.1.51). Catalysed by 1-acyl-sn-glycerol-3-phosphate acyltransferase: GP473_03335.
1,2-Diacyl-sn-glycerol <=> Phosphatidate. ATP + 1,2-Diacyl-sn-glycerol <=> ADP + Phosphatidate (R02240, EC 2.7.1.107). Catalysed by diacylglycerol kinase (ATP): GP473_07605.
Links Triacylglycerol and 1,2-Diacyl-sn-glycerol. Triacylglycerol + CoA <=> 1,2-Diacyl-sn-glycerol + Acyl-CoA (R02251, EC 2.3.1.20). Catalysed by diacylglycerol O-acyltransferase / trehalose O-mycolyltransferase / mycolyltransferase Ag85: GP473_00600.
ADP <=> ATP. ATP + NDP <=> ADP + Nucleoside triphosphate (R00331, EC 2.7.4.6). Catalysed by nucleoside-diphosphate kinase: GP473_02655.
L-Glutamate 5-semialdehyde <=> L-Glutamyl 5-phosphate. L-Glutamate 5-semialdehyde + Orthophosphate + NADP+ <=> L-Glutamyl 5-phosphate + NADPH + H+ (R03313, EC 1.2.1.41). Catalysed by glutamate-5-semialdehyde dehydrogenase: GP473_02735.
N-Acetyl-L-glutamate 5-semialdehyde <=> N-Acetyl-L-glutamate 5-phosphate. N-Acetyl-L-glutamate 5-semialdehyde + Orthophosphate + NADP+ <=> N-Acetyl-L-glutamate 5-phosphate + NADPH + H+ (R03443, EC 1.2.1.38). Catalysed by N-acetyl-gamma-glutamyl-phosphate reductase: GP473_03885.
sn-Glycerol 3-phosphate <=> Glycerone phosphate. sn-Glycerol 3-phosphate + NAD+ <=> Glycerone phosphate + NADH + H+ (R00842, EC 1.1.1.94). Catalysed by glycerol-3-phosphate dehydrogenase (NAD(P)+): GP473_05640.
sn-Glycerol 3-phosphate <=> Glycerone phosphate. sn-Glycerol 3-phosphate + NADP+ <=> Glycerone phosphate + NADPH + H+ (R00844, EC 1.1.1.94). Catalysed by glycerol-3-phosphate dehydrogenase (NAD(P)+): GP473_05640.
sn-Glycerol 3-phosphate <=> Glycerone phosphate. sn-Glycerol 3-phosphate + FAD <=> Glycerone phosphate + FADH2 (R00848, EC 1.1.5.3). Catalysed by glycerol-3-phosphate dehydrogenase: GP473_07615.
D-Ribulose 5-phosphate <=> D-Xylulose 5-phosphate (R01529, EC 5.1.3.1). Catalysed by ribulose-phosphate 3-epimerase: rpe (GP473_04605).
2-Polyprenyl-6-methoxy-1,4-benzoquinone <=> 2-Polyprenyl-3-methyl-6-methoxy-1,4-benzoquinone. 2-Polyprenyl-6-methoxy-1,4-benzoquinone + S-Adenosyl-L-methionine <=> 2-Polyprenyl-3-methyl-6-methoxy-1,4-benzoquinone + S-Adenosyl-L-homocysteine (R08774). Catalysed by demethylmenaquinone methyltransferase / 2-methoxy-6-polyprenyl-1,4-benzoquinol methylase: GP473_08070.
D-Fructose 6-phosphate <=> D-Fructose 1,6-bisphosphate. ATP + D-Fructose 6-phosphate <=> ADP + D-Fructose 1,6-bisphosphate (R00756, EC 2.7.1.11). Catalysed by ATP-dependent phosphofructokinase / diphosphate-dependent phosphofructokinase: GP473_05860.
D-Fructose 1,6-bisphosphate <=> Glycerone phosphate + D-Glyceraldehyde 3-phosphate (R01068, EC 4.1.2.13). Catalysed by fructose-bisphosphate aldolase, class II: fbaA (GP473_01025).
D-Glyceraldehyde 3-phosphate <=> Glycerone phosphate (R01015, EC 5.3.1.1). Catalysed by triosephosphate isomerase (TIM): GP473_04545.
D-Glyceraldehyde 3-phosphate <=> 3-Phospho-D-glyceroyl phosphate. D-Glyceraldehyde 3-phosphate + Orthophosphate + NAD+ <=> 3-Phospho-D-glyceroyl phosphate + NADH + H+ (R01061, EC 1.2.1.12). Catalysed by glyceraldehyde 3-phosphate dehydrogenase (phosphorylating): GP473_04055, gap (GP473_04555).
D-Glyceraldehyde 3-phosphate + D-Fructose 6-phosphate <=> D-Erythrose 4-phosphate + D-Xylulose 5-phosphate. D-Fructose 6-phosphate + D-Glyceraldehyde 3-phosphate <=> D-Erythrose 4-phosphate + D-Xylulose 5-phosphate (R01067, EC 2.2.1.1). Catalysed by transketolase: GP473_04510.
D-Glyceraldehyde 3-phosphate + Sedoheptulose 7-phosphate <=> D-Xylulose 5-phosphate + D-Ribose 5-phosphate. Sedoheptulose 7-phosphate + D-Glyceraldehyde 3-phosphate <=> D-Ribose 5-phosphate + D-Xylulose 5-phosphate (R01641, EC 2.2.1.1). Catalysed by transketolase: GP473_04510.
D-Ribose 5-phosphate <=> 5-Phospho-alpha-D-ribose 1-diphosphate. ATP + D-Ribose 5-phosphate <=> AMP + 5-Phospho-alpha-D-ribose 1-diphosphate (R01049, EC 2.7.6.1). Catalysed by ribose-phosphate pyrophosphokinase: GP473_06665.
D-Ribose 5-phosphate <=> D-Ribulose 5-phosphate (R01056, EC 5.3.1.6). Catalysed by ribose 5-phosphate isomerase B: GP473_02520.
D-Glyceraldehyde 3-phosphate + Sedoheptulose 7-phosphate <=> D-Erythrose 4-phosphate + D-Fructose 6-phosphate. Sedoheptulose 7-phosphate + D-Glyceraldehyde 3-phosphate <=> D-Erythrose 4-phosphate + D-Fructose 6-phosphate (R08575, EC 2.2.1.2). Catalysed by transaldolase: tal (GP473_04515).
D-Fructose 6-phosphate <=> D-Fructose 1,6-bisphosphate. D-Fructose 1,6-bisphosphate + H2O <=> D-Fructose 6-phosphate + Orthophosphate (R00762, EC 3.1.3.11). Catalysed by fructose-1,6-bisphosphatase II: glpX (GP473_06430).
D-Fructose 6-phosphate <=> D-Fructose 1,6-bisphosphate. Diphosphate + D-Fructose 6-phosphate <=> Orthophosphate + D-Fructose 1,6-bisphosphate (R00764, EC 2.7.1.90). Catalysed by ATP-dependent phosphofructokinase / diphosphate-dependent phosphofructokinase: GP473_05860.
2-Oxoadipate <=> Glutaryl-CoA. 2-Oxoadipate + CoA + NAD+ <=> Glutaryl-CoA + CO2 + NADH + H+ (R01933, EC 1.2.1.-). Catalysed by dihydrolipoyl dehydrogenase: lpdA.
Glutaryl-CoA <=> Crotonoyl-CoA. Glutaryl-CoA + Electron-transferring flavoprotein <=> Crotonoyl-CoA + Reduced electron-transferring flavoprotein + CO2 (R02488, EC 1.3.8.6). Catalysed by glutaryl-CoA dehydrogenase: GP473_00915.
Indole <=> L-Tryptophan. L-Serine + Indole <=> L-Tryptophan + H2O (R00674, EC 4.2.1.20). Catalysed by tryptophan synthase alpha chain: GP473_03700; tryptophan synthase beta chain: trpB.
Propanoyl-CoA <=> (S)-Methylmalonyl-CoA. ATP + Propanoyl-CoA + HCO3- <=> ADP + Orthophosphate + (S)-Methylmalonyl-CoA (R01859, EC 6.4.1.3). Catalysed by propionyl-CoA carboxylase beta subunit: GP473_05935; acetyl-CoA/propionyl-CoA/long-chain acyl-CoA carboxylase, biotin carboxylase, biotin carboxyl carrier protein: GP473_05940, GP473_07345; propionyl-CoA/long-chain acyl-CoA carboxylase carboxyl transferase subunit: GP473_07310.
Prephenate <=> 3-(4-Hydroxyphenyl)pyruvate. Prephenate + NAD+ <=> 3-(4-Hydroxyphenyl)pyruvate + CO2 + NADH + H+ (R01728, EC 1.3.1.12). Catalysed by prephenate dehydrogenase: GP473_08940.
Isocitrate <=> Oxalosuccinate. Isocitrate + NADP+ <=> Oxalosuccinate + NADPH + H+ (R01899, EC 1.1.1.42). Catalysed by isocitrate dehydrogenase: GP473_07440.
Oxalosuccinate <=> 2-Oxoglutarate. Oxalosuccinate <=> 2-Oxoglutarate + CO2 (R00268, EC 1.1.1.42). Catalysed by isocitrate dehydrogenase: GP473_07440.
(S)-Malate <=> Oxaloacetate. (S)-Malate + Quinone <=> Oxaloacetate + Hydroquinone (R00361, EC 1.1.5.4). Catalysed by malate dehydrogenase (quinone): mqo (GP473_05345).
(S)-Malate <=> Fumarate. (S)-Malate <=> Fumarate + H2O (R01082, EC 4.2.1.2). Catalysed by fumarate hydratase, class II: GP473_06435.
D-Glucose 1-phosphate <=> alpha-D-Glucose 6-phosphate (R00959, EC 5.4.2.2). Catalysed by phosphoglucomutase: GP473_02260.
alpha-D-Glucose 6-phosphate <=> beta-D-Glucose 6-phosphate (R02739, EC 5.3.1.9). Catalysed by glucose-6-phosphate isomerase: GP473_02145.
beta-D-Glucose 6-phosphate <=> D-Glucono-1,5-lactone 6-phosphate. beta-D-Glucose 6-phosphate + NADP+ <=> D-Glucono-1,5-lactone 6-phosphate + NADPH + H+ (R02736, EC 1.1.1.363, 1.1.1.49). Catalysed by glucose-6-phosphate 1-dehydrogenase: GP473_04520.
D-Glucono-1,5-lactone 6-phosphate <=> 6-Phospho-D-gluconate. D-Glucono-1,5-lactone 6-phosphate + H2O <=> 6-Phospho-D-gluconate (R02035, EC 3.1.1.31). Catalysed by 6-phosphogluconolactonase: pgl (GP473_04530).
6-Phospho-D-gluconate <=> D-Ribulose 5-phosphate. 6-Phospho-D-gluconate + NADP+ <=> D-Ribulose 5-phosphate + CO2 + NADPH + H+ (R01528, EC 1.1.1.44). Catalysed by 6-phosphogluconate dehydrogenase: gndA (GP473_04155).
6-Phospho-D-gluconate <=> D-Ribulose 5-phosphate. 6-Phospho-D-gluconate + NAD+ <=> D-Ribulose 5-phosphate + CO2 + NADH + H+ (R10221, EC 1.1.1.343). Catalysed by 6-phosphogluconate dehydrogenase: gndA.
beta-D-Glucose 6-phosphate <=> D-Glucono-1,5-lactone 6-phosphate. beta-D-Glucose 6-phosphate + NAD+ <=> D-Glucono-1,5-lactone 6-phosphate + NADH + H+ (R10907, EC 1.1.1.363). Catalysed by glucose-6-phosphate 1-dehydrogenase: GP473_04520.
alpha-D-Glucose 6-phosphate <=> beta-D-Fructose 6-phosphate (R02740, EC 5.3.1.9). Catalysed by glucose-6-phosphate isomerase: GP473_02145.
alpha-D-Glucose 6-phosphate <=> D-Fructose 6-phosphate (R13199, EC 5.3.1.9). Catalysed by glucose-6-phosphate isomerase: GP473_02145.
D-Glucose 1-phosphate <=> D-Glucose 6-phosphate (R08639, EC 5.4.2.2). Catalysed by phosphoglucomutase: GP473_02260.
D-Glucose 6-phosphate <=> D-Glucose. ATP + D-Glucose <=> ADP + D-Glucose 6-phosphate (R00299, EC 2.7.1.2). Catalysed by glucokinase: GP473_03330.
D-Gluconic acid <=> 6-Phospho-D-gluconate. ATP + D-Gluconic acid <=> ADP + 6-Phospho-D-gluconate (R01737, EC 2.7.1.12). Catalysed by gluconokinase: GP473_01820.
D-Glucose 6-phosphate <=> D-Fructose 6-phosphate (R00771, EC 5.3.1.9). Catalysed by glucose-6-phosphate isomerase: GP473_02145.
D-Glucose 6-phosphate <=> 1D-myo-Inositol 3-phosphate (R07324, EC 5.5.1.4). Catalysed by myo-inositol-1-phosphate synthase: GP473_09205.
1D-myo-Inositol 3-phosphate <=> myo-Inositol. 1D-myo-Inositol 3-phosphate + H2O <=> myo-Inositol + Orthophosphate (R01187, EC 3.1.3.25). Catalysed by myo-inositol-1(or 4)-monophosphatase: GP473_03665, GP473_05010.
Starch <=> D-Glucose 1-phosphate. Starch + Orthophosphate <=> Amylose + D-Glucose 1-phosphate (R02111, EC 2.4.1.1). Catalysed by glycogen phosphorylase: glgP (GP473_05685); 4-alpha-glucanotransferase: GP473_02895.
L-Homoserine <=> O-Succinyl-L-homoserine. Succinyl-CoA + L-Homoserine <=> CoA + O-Succinyl-L-homoserine (R01777, EC 2.3.1.46). Catalysed by homoserine O-acetyltransferase/O-succinyltransferase: GP473_07455.
O-Succinyl-L-homoserine <=> Succinate + L-Cystathionine. O-Succinyl-L-homoserine + L-Cysteine <=> L-Cystathionine + Succinate (R03260, EC 2.5.1.48). Catalysed by cystathionine gamma-synthase: GP473_00270.
Succinate <=> Fumarate. Quinone + Succinate <=> Hydroquinone + Fumarate (R02164, EC 1.3.5.1). Catalysed by succinate dehydrogenase flavoprotein subunit: sdhA (GP473_08475); succinate dehydrogenase iron-sulfur subunit: GP473_08470; succinate dehydrogenase cytochrome b subunit: GP473_08480.
Succinate <=> Succinyl-CoA. Succinyl-CoA + Acetate <=> Acetyl-CoA + Succinate (R10343, EC 2.8.3.18). Catalysed by succinyl-CoA:acetate CoA-transferase: GP473_01835.
L-Threonine <=> 2-Oxobutanoate. L-Threonine <=> 2-Oxobutanoate + Ammonia (R00996, EC 4.3.1.19). Catalysed by threonine dehydratase: ilvA.
Fe-coproporphyrin III <=> Coproporphyrin III. Fe-coproporphyrin III + 2 H+ <=> Coproporphyrin III + Fe2+ (R11329, EC 4.99.1.9). Catalysed by protoporphyrin/coproporphyrin ferrochelatase: GP473_08765.
Aminofructose 6-phosphate <=> Iminoerythrose 4-phosphate. Aminofructose 6-phosphate + D-Ribose 5-phosphate <=> Iminoerythrose 4-phosphate + Sedoheptulose 7-phosphate (R06590, EC 2.2.1.1). Catalysed by transketolase: GP473_04510.
AMP <=> ADP. ATP + AMP <=> 2 ADP (R00127, EC 2.7.4.3). Catalysed by adenylate kinase: GP473_07745.
IMP <=> 1-(5'-Phosphoribosyl)-5-formamido-4-imidazolecarboxamide. IMP + H2O <=> 1-(5'-Phosphoribosyl)-5-formamido-4-imidazolecarboxamide (R01127, EC 3.5.4.10). Catalysed by phosphoribosylaminoimidazolecarboxamide formyltransferase / IMP cyclohydrolase: purH (GP473_06955).
IMP <=> Xanthosine 5'-phosphate. IMP + NAD+ + H2O <=> Xanthosine 5'-phosphate + NADH + H+ (R01130, EC 1.1.1.205). Catalysed by IMP dehydrogenase: GP473_07555, guaB (GP473_07560).
Xanthosine 5'-phosphate <=> Xanthine. Xanthosine 5'-phosphate + Diphosphate <=> Xanthine + 5-Phospho-alpha-D-ribose 1-diphosphate (R02142, EC 2.4.2.8). Catalysed by hypoxanthine phosphoribosyltransferase: hpt (GP473_01365).
Xanthosine <=> Xanthine. Xanthosine + H2O <=> Xanthine + D-Ribose (R02143, EC 3.2.2.1). Catalysed by purine nucleosidase: GP473_01125.
Xanthosine <=> Xanthine. Xanthosine + Orthophosphate <=> Xanthine + alpha-D-Ribose 1-phosphate (R02297, EC 2.4.2.1). Catalysed by purine-nucleoside phosphorylase: GP473_07360.
L-Asparagine <=> L-Aspartate. L-Asparagine + H2O <=> L-Aspartate + Ammonia (R00485, EC 3.5.1.1). Catalysed by L-asparaginase: GP473_03505.
Sulfate <=> Adenylyl sulfate. ATP + Sulfate <=> Diphosphate + Adenylyl sulfate (R00529, EC 2.7.7.4). Catalysed by sulfate adenylyltransferase subunit 1: GP473_01220; sulfate adenylyltransferase subunit 2: cysD (GP473_01215).
L-Asparagine <=> L-Aspartate. ATP + L-Aspartate + L-Glutamine + H2O <=> AMP + Diphosphate + L-Asparagine + L-Glutamate (R00578, EC 6.3.5.4). Catalysed by asparagine synthase (glutamine-hydrolysing): asnB (GP473_03270).
(S)-Lactate <=> Pyruvate. (S)-Lactate + NAD+ <=> Pyruvate + NADH + H+ (R00703, EC 1.1.1.27). Catalysed by L-lactate dehydrogenase: GP473_00505.
5-Phosphoribosylamine <=> 5-Phospho-alpha-D-ribose 1-diphosphate. 5-Phosphoribosylamine + Diphosphate + L-Glutamate <=> L-Glutamine + 5-Phospho-alpha-D-ribose 1-diphosphate + H2O (R01072, EC 2.4.2.14). Catalysed by amidophosphoribosyltransferase: GP473_01755.
L-Leucine <=> 4-Methyl-2-oxopentanoate. L-Leucine + 2-Oxoglutarate <=> 4-Methyl-2-oxopentanoate + L-Glutamate (R01090, EC 2.6.1.42). Catalysed by branched-chain amino acid aminotransferase: GP473_03250.
Butanoyl-CoA <=> Crotonoyl-CoA. Butanoyl-CoA + FAD <=> FADH2 + Crotonoyl-CoA (R01175, EC 1.3.3.6, 1.3.8.7). Catalysed by acyl-CoA oxidase: GP473_08540; acyl-CoA dehydrogenase: GP473_01500.
alpha-D-Glucose <=> beta-D-Glucose (R01602, EC 5.1.3.3). Catalysed by aldose 1-epimerase: GP473_01415.
beta-D-Glucose <=> beta-D-Glucose 6-phosphate. ATP + beta-D-Glucose <=> ADP + beta-D-Glucose 6-phosphate (R01600, EC 2.7.1.2). Catalysed by glucokinase: GP473_03330.
beta-D-Glucose <=> beta-D-Glucose 6-phosphate. Polyphosphate + beta-D-Glucose <=> Polyphosphate + beta-D-Glucose 6-phosphate (R02187, EC 2.7.1.63). Catalysed by polyphosphate glucokinase: GP473_05015.
Apo-[acyl-carrier protein] <=> Acyl-carrier protein. CoA + Apo-[acyl-carrier protein] <=> Adenosine 3',5'-bisphosphate + Acyl-carrier protein (R01625, EC 2.7.8.7). Catalysed by holo-[acyl-carrier protein] synthase: GP473_05925; enterobactin synthetase component D / holo-[acyl-carrier protein] synthase: GP473_05280.
alpha-D-Glucose <=> alpha-D-Glucose 6-phosphate. ATP + alpha-D-Glucose <=> ADP + alpha-D-Glucose 6-phosphate (R01786, EC 2.7.1.2). Catalysed by glucokinase: GP473_03330.
(S)-3-Hydroxybutanoyl-CoA <=> Acetoacetyl-CoA. (S)-3-Hydroxybutanoyl-CoA + NAD+ <=> Acetoacetyl-CoA + NADH + H+ (R01975, EC 1.1.1.35). Catalysed by 3-hydroxyacyl-CoA dehydrogenase / enoyl-CoA hydratase / 3-hydroxybutyryl-CoA epimerase: GP473_00710.
alpha-D-Glucose <=> alpha-D-Glucose 6-phosphate. Polyphosphate + alpha-D-Glucose <=> Polyphosphate + alpha-D-Glucose 6-phosphate (R02189, EC 2.7.1.63). Catalysed by polyphosphate glucokinase: GP473_05015.
N-Acetylornithine <=> N-Acetyl-L-glutamate 5-semialdehyde. N-Acetylornithine + 2-Oxoglutarate <=> N-Acetyl-L-glutamate 5-semialdehyde + L-Glutamate (R02283, EC 2.6.1.11). Catalysed by acetylornithine/N-succinyldiaminopimelate aminotransferase: GP473_03900.
Prunasin <=> Mandelonitrile. Prunasin + H2O <=> Mandelonitrile + D-Glucose (R02558, EC 3.2.1.21). Catalysed by beta-glucosidase: GP473_04065.
Prunasin <=> Amygdalin. Prunasin + D-Glucose <=> Amygdalin + H2O (R02985, EC 3.2.1.21). Catalysed by beta-glucosidase: GP473_04065.
(S)-3-Hydroxybutanoyl-CoA <=> Crotonoyl-CoA. (S)-3-Hydroxybutanoyl-CoA <=> Crotonoyl-CoA + H2O (R03026, EC 4.2.1.17). Catalysed by enoyl-CoA hydratase: GP473_01880; 3-hydroxyacyl-CoA dehydrogenase / enoyl-CoA hydratase / 3-hydroxybutyryl-CoA epimerase: GP473_00710.
(S)-2-Methylbutanoyl-CoA <=> 2-Methylbut-2-enoyl-CoA. (S)-2-Methylbutanoyl-CoA + Acceptor <=> 2-Methylbut-2-enoyl-CoA + Reduced acceptor (R03172, EC 1.3.8.5, 1.3.8.7). Catalysed by acyl-CoA dehydrogenase: GP473_01500; short-chain 2-methylacyl-CoA dehydrogenase: GP473_06915.
5-Phosphoribosylamine <=> 5'-Phosphoribosylglycinamide. ATP + 5-Phosphoribosylamine + Glycine <=> ADP + Orthophosphate + 5'-Phosphoribosylglycinamide (R04144, EC 6.3.4.13). Catalysed by phosphoribosylamine---glycine ligase: purD (GP473_01705).
5'-Phosphoribosylglycinamide <=> 5'-Phosphoribosyl-N-formylglycinamide. 10-Formyltetrahydrofolate + 5'-Phosphoribosylglycinamide <=> Tetrahydrofolate + 5'-Phosphoribosyl-N-formylglycinamide (R04325, EC 2.1.2.2). Catalysed by phosphoribosylglycinamide formyltransferase 1: GP473_06960.
5'-Phosphoribosyl-N-formylglycinamide <=> 2-(Formamido)-N1-(5'-phosphoribosyl)acetamidine. ATP + 5'-Phosphoribosyl-N-formylglycinamide + L-Glutamine + H2O <=> ADP + Orthophosphate + 2-(Formamido)-N1-(5'-phosphoribosyl)acetamidine + L-Glutamate (R04463, EC 6.3.5.3). Catalysed by phosphoribosylformylglycinamidine synthase subunit PurS: purS (GP473_01730); phosphoribosylformylglycinamidine synthase subunit PurQ / glutaminase: purQ.
2-(Formamido)-N1-(5'-phosphoribosyl)acetamidine <=> Aminoimidazole ribotide. ATP + 2-(Formamido)-N1-(5'-phosphoribosyl)acetamidine <=> ADP + Orthophosphate + Aminoimidazole ribotide (R04208, EC 6.3.3.1). Catalysed by phosphoribosylformylglycinamidine cyclo-ligase: GP473_01760.
Aminoimidazole ribotide <=> 5-Carboxyamino-1-(5-phospho-D-ribosyl)imidazole. ATP + Aminoimidazole ribotide + HCO3- <=> ADP + Orthophosphate + 5-Carboxyamino-1-(5-phospho-D-ribosyl)imidazole (R07404, EC 6.3.4.18). Catalysed by 5-(carboxyamino)imidazole ribonucleotide synthase: GP473_07295.
5-Carboxyamino-1-(5-phospho-D-ribosyl)imidazole <=> 1-(5-Phospho-D-ribosyl)-5-amino-4-imidazolecarboxylate (R07405, EC 5.4.99.18). Catalysed by 5-(carboxyamino)imidazole ribonucleotide mutase: purE (GP473_07290).
1-(5-Phospho-D-ribosyl)-5-amino-4-imidazolecarboxylate <=> 1-(5'-Phosphoribosyl)-5-amino-4-(N-succinocarboxamide)-imidazole. ATP + 1-(5-Phospho-D-ribosyl)-5-amino-4-imidazolecarboxylate + L-Aspartate <=> ADP + Orthophosphate + 1-(5'-Phosphoribosyl)-5-amino-4-(N-succinocarboxamide)-imidazole (R04591, EC 6.3.2.6). Catalysed by phosphoribosylaminoimidazole-succinocarboxamide synthase: GP473_01720.
1-(5'-Phosphoribosyl)-5-amino-4-(N-succinocarboxamide)-imidazole <=> 1-(5'-Phosphoribosyl)-5-amino-4-imidazolecarboxamide. 1-(5'-Phosphoribosyl)-5-amino-4-(N-succinocarboxamide)-imidazole <=> Fumarate + 1-(5'-Phosphoribosyl)-5-amino-4-imidazolecarboxamide (R04559, EC 4.3.2.2). Catalysed by adenylosuccinate lyase: GP473_01715.
1-(5'-Phosphoribosyl)-5-amino-4-imidazolecarboxamide <=> 1-(5'-Phosphoribosyl)-5-formamido-4-imidazolecarboxamide. 10-Formyltetrahydrofolate + 1-(5'-Phosphoribosyl)-5-amino-4-imidazolecarboxamide <=> Tetrahydrofolate + 1-(5'-Phosphoribosyl)-5-formamido-4-imidazolecarboxamide (R04560, EC 2.1.2.3). Catalysed by phosphoribosylaminoimidazolecarboxamide formyltransferase / IMP cyclohydrolase: purH.
5'-Phosphoribosylglycinamide <=> 5'-Phosphoribosyl-N-formylglycinamide. Formate + ATP + 5'-Phosphoribosylglycinamide <=> ADP + Orthophosphate + 5'-Phosphoribosyl-N-formylglycinamide (R06974, EC 6.3.1.21). Catalysed by phosphoribosylglycinamide formyltransferase 2: purT (GP473_01170).
(2S,3S)-3-Hydroxy-2-methylbutanoyl-CoA <=> 2-Methylacetoacetyl-CoA. (2S,3S)-3-Hydroxy-2-methylbutanoyl-CoA + NAD+ <=> 2-Methylacetoacetyl-CoA + NADH + H+ (R04203, EC 1.1.1.35). Catalysed by 3-hydroxyacyl-CoA dehydrogenase / enoyl-CoA hydratase / 3-hydroxybutyryl-CoA epimerase: GP473_00710.
(2S,3S)-3-Hydroxy-2-methylbutanoyl-CoA <=> 2-Methylbut-2-enoyl-CoA. (2S,3S)-3-Hydroxy-2-methylbutanoyl-CoA <=> 2-Methylbut-2-enoyl-CoA + H2O (R04204, EC 4.2.1.17). Catalysed by enoyl-CoA hydratase: GP473_01880; 3-hydroxyacyl-CoA dehydrogenase / enoyl-CoA hydratase / 3-hydroxybutyryl-CoA epimerase: GP473_00710.
2-Octaprenyl-6-methoxy-1,4-benzoquinone <=> 2-Octaprenyl-3-methyl-6-methoxy-1,4-benzoquinone. 2-Octaprenyl-6-methoxy-1,4-benzoquinone + S-Adenosyl-L-methionine <=> 2-Octaprenyl-3-methyl-6-methoxy-1,4-benzoquinone + S-Adenosyl-L-homocysteine (R04990). Catalysed by demethylmenaquinone methyltransferase / 2-methoxy-6-polyprenyl-1,4-benzoquinol methylase: GP473_08070.
Very-long-chain acyl-CoA <=> Very-long-chain alpha-carboxyacyl-CoA. ATP + Very-long-chain acyl-CoA + HCO3- <=> ADP + Orthophosphate + Very-long-chain alpha-carboxyacyl-CoA (R13256, EC 6.4.1.-). Catalysed by acetyl-CoA/propionyl-CoA/long-chain acyl-CoA carboxylase, biotin carboxylase, biotin carboxyl carrier protein: GP473_05940, GP473_07345; long-chain acyl-CoA carboxylase carboxyl transferase subunit: GP473_00630; propionyl-CoA/long-chain acyl-CoA carboxylase carboxyl transferase subunit: GP473_07310.
Meromycolic acid <=> Meromycoloyl-[acp Pks13]. ATP + Meromycolic acid + Acyl-carrier protein <=> AMP + Diphosphate + Meromycoloyl-[acp Pks13] (R13274, EC 6.2.1.-). Catalysed by fatty acyl-AMP ligase FadD32: GP473_00620.
Trehalose mycolic-beta-ketoester <=> Trehalose monomycolate. Trehalose monomycolate + NADP+ <=> Trehalose mycolic-beta-ketoester + NADPH + H+ (R13276). Catalysed by mycolic acid reductase: GP473_02465.
Trehalose monomycolate <=> Trehalose dimycolate + alpha,alpha-Trehalose. 2 Trehalose monomycolate <=> alpha,alpha-Trehalose + Trehalose dimycolate (R13277, EC 2.3.1.122). Catalysed by diacylglycerol O-acyltransferase / trehalose O-mycolyltransferase / mycolyltransferase Ag85: GP473_00600.
UDP-glucose <=> D-Glucose 1-phosphate. UTP + D-Glucose 1-phosphate <=> Diphosphate + UDP-glucose (R00289, EC 2.7.7.9). Catalysed by UTP--glucose-1-phosphate uridylyltransferase: GP473_06820.
Sucrose <=> D-Fructose. Sucrose + H2O <=> D-Fructose + D-Glucose (R00801, EC 3.2.1.26). Catalysed by beta-fructofuranosidase: GP473_06250.
UDP-glucose <=> alpha,alpha'-Trehalose 6-phosphate. UDP-glucose + alpha-D-Glucose 6-phosphate <=> UDP + alpha,alpha'-Trehalose 6-phosphate (R02737, EC 2.4.1.15). Catalysed by trehalose 6-phosphate synthase: GP473_01645.
alpha,alpha'-Trehalose 6-phosphate <=> alpha,alpha-Trehalose. alpha,alpha'-Trehalose 6-phosphate + H2O <=> alpha,alpha-Trehalose + Orthophosphate (R02778, EC 3.1.3.12). Catalysed by trehalose 6-phosphate phosphatase: otsB (GP473_01635).
Prephytoene diphosphate <=> all-trans-Phytoene + Diphosphate (R07270, EC 2.5.1.32). Catalysed by 15-cis-phytoene synthase: GP473_07985.
Enzyme N6-(dihydrolipoyl)lysine + NAD+ <=> Enzyme N6-(lipoyl)lysine + NADH + H+ (R07618, EC 1.8.1.4). Catalysed by dihydrolipoyl dehydrogenase: lpdA.

Other genes on the map
GP473_00625: acyltransferase domain-containing protein [K12437]

Modules complete in this genome
Valine/isoleucine biosynthesis, pyruvate => valine / 2-oxobutanoate => isoleucine (M00019)
Cysteine biosynthesis, serine => cysteine (M00021)
C10-C20 isoprenoid biosynthesis, bacteria (M00364)
C10-C20 isoprenoid biosynthesis, archaea (M00365)
Glyoxylate cycle (M00012)
Pantothenate biosynthesis, valine/L-aspartate => pantothenate (M00119)
Threonine biosynthesis, aspartate => homoserine => threonine (M00018)
C5 isoprenoid biosynthesis, non-mevalonate pathway (M00096)
Lycopene biosynthesis, geranylgeranyl-PP => lycopene (M00097)
Leucine biosynthesis, 2-oxoisovalerate => 2-oxoisocaproate (M00432)
dTDP-L-Rha biosynthesis, Glc-1P => dTDP-L-Rha (M00793)

Related pathways
Glycolysis / Gluconeogenesis; Citrate cycle (TCA cycle); Pentose phosphate pathway; Ascorbate and aldarate metabolism; Ubiquinone and other terpenoid-quinone biosynthesis; Arginine biosynthesis; Purine metabolism; Alanine, aspartate and glutamate metabolism; Glycine, serine and threonine metabolism; Monobactam biosynthesis; Cysteine and methionine metabolism; Valine, leucine and isoleucine degradation; Valine, leucine and isoleucine biosynthesis; Lysine biosynthesis; Carbapenem biosynthesis; Histidine metabolism; Tryptophan metabolism; Phenylalanine, tyrosine and tryptophan biosynthesis; Novobiocin biosynthesis; Cyanoamino acid metabolism; Starch and sucrose metabolism; Streptomycin biosynthesis; Polyketide sugar unit biosynthesis; Acarbose and validamycin biosynthesis; Glycerophospholipid metabolism; alpha-Linolenic acid metabolism; Glyoxylate and dicarboxylate metabolism; Butanoate metabolism; Riboflavin metabolism; Pantothenate and CoA biosynthesis; Porphyrin metabolism; Terpenoid backbone biosynthesis; Carotenoid biosynthesis; Biosynthesis of various antibiotics; Biosynthesis of various plant secondary metabolites
